Alternate Carbon and Nitrogen source, D Amino acids Metabolism in an organism or community that the file does not name
Subsystem of SRR9220012.asm1 (Gibbons-Lab/2021_microbiome_course_data), a genome-scale metabolic model of an organism or community that the file does not name. It holds 9 reactions and 2 genes.
The model file names no subsystems; reactions are grouped by the subsystem or pathway that their identifiers have in BiGG, VMH, KEGG or MetaCyc, so a group may be only a fragment of its pathway.

1. D Amino acid dehydrogenase  val D
   FAD + H2O + D Valine + 2 H+ => 3-Methyl-2-oxobutanoate + FADH2 + Ammonium  (cytosol)
   Genes: k141_23_17

2. D Amino acid dehydrogenase  arg D
   D-Arginine + FAD + H2O => 2-Oxoarginine + FADH2 + Ammonium  (cytosol)
   Genes: k141_23_17

3. D Amino acid dehydrogenase  orn D
   FAD + H2O + D-Ornithine => 5-Amino-2-oxopentanoate + FADH2 + Ammonium  (cytosol)
   Genes: k141_23_17

4. D Amino acid dehydrogenase  pro D
   FAD + D-Proline => 1-Pyrroline-2-carboxylate + FADH2  (cytosol)
   Genes: k141_23_17

5. Delta1 piperideine 2 carboxylate reductase
   1-Pyrroline-2-carboxylate + 2 H+ + NADPH => NADP+ + L-Proline  (cytosol)

6. D Amino acid dehydrogenase  ser D
   FAD + H2O + D-Serine => FADH2 + Hydroxypyruvate + Ammonium  (cytosol)
   Genes: k141_23_17

7. Cysteine racemase
   L-Cysteine <=> D-Cysteine  (cytosol)
   Genes: k141_52_47

8. Methionine racemase
   L-Methionine <=> D-Methionine  (cytosol)
   Genes: k141_52_47

9. D Amino acid dehydrogenase  D met
   FAD + H2O + D-Methionine => 2-keto-4-methylthiobutyrate + FADH2 + Ammonium  (cytosol)
   Genes: k141_23_17

Genes: k141_23_17, k141_52_47